SRR9222464.asm1 (Gibbons-Lab/2021_microbiome_course_data): Transport, Inner Membrane (part 2 of 2)
Organism: an organism or community that the file does not name
175 reactions and 103 genes.
The model file names no subsystems; reactions are grouped by the subsystem or pathway that their identifiers have in BiGG, VMH, KEGG or MetaCyc, so a group may be only a fragment of its pathway.

- H+ [periplasm] + 1-O-methyl-Beta-D-glucuronate [periplasm] -> H+ [cytosol] + 1-O-methyl-Beta-D-glucuronate [cytosol]. 1-O-methyl-Beta-D-glucuronate transport via proton symport (periplasm), encoded by k141_139_8.
- ATP [cytosol] + H2O [cytosol] + L-Methionine [periplasm] -> ADP [cytosol] + H+ [cytosol] + L-Methionine [cytosol] + Phosphate [cytosol]. L-methionine transport via ABC system (periplasm), encoded by k141_84_50 or (k141_84_58 and k141_84_59) or (k141_84_57 and k141_84_58 and k141_84_59).
- D-Mannitol [periplasm] + Phosphoenolpyruvate [cytosol] -> D-Mannitol 1-phosphate [cytosol] + Pyruvate [cytosol]. Mannitol transport via PEP:Pyr PTS (periplasm), encoded by k141_155_43 or k141_199_8 or (k141_155_43 and k141_199_8).
- M-Xylene [periplasm] <-> M-Xylene [cytosol]. Passive diffusion, no gene assigned.
- Nitrogen [periplasm] <-> Nitrogen [cytosol]. Nitrogen exchange, diffusion (periplasm), no gene assigned.
- H+ [periplasm] + Nicotinate [periplasm] -> H+ [cytosol] + Nicotinate [cytosol]. Nicotinic acid transport via proton symport  periplasm, no gene assigned.
- ATP [cytosol] + H2O [cytosol] + Nitrate [periplasm] -> ADP [cytosol] + H+ [cytosol] + Nitrate [cytosol] + Phosphate [cytosol]. Nitrate transport via ABC system (periplasm) (EC 3.6.3.26), encoded by k141_133_5 or (k141_125_7 and k141_133_5).
- ATP [cytosol] + H2O [cytosol] + 1,2-didodecanoyl-sn-glycerol 3-phosphate [cytosol] -> ADP [cytosol] + H+ [cytosol] + 1,2-didodecanoyl-sn-glycerol 3-phosphate [periplasm] + Phosphate [cytosol]. Phosphatidate transport via ABC system (n-C12:0, periplasm), encoded by k141_126_29 or k141_62_5.
- ATP [cytosol] + H2O [cytosol] + 1,2-ditetradecanoyl-sn-glycerol 3-phosphate [cytosol] -> ADP [cytosol] + H+ [cytosol] + 1,2-ditetradecanoyl-sn-glycerol 3-phosphate [periplasm] + Phosphate [cytosol]. Phosphatidate transport via ABC system (n-C14:0, periplasm), encoded by k141_126_29 or k141_62_5.
- ATP [cytosol] + H2O [cytosol] + 1,2-ditetradec-7-enoyl-sn-glycerol 3-phosphate [cytosol] -> ADP [cytosol] + H+ [cytosol] + 1,2-ditetradec-7-enoyl-sn-glycerol 3-phosphate [periplasm] + Phosphate [cytosol]. Phosphatidate transport via ABC system (n-C14:1, periplasm), encoded by k141_126_29 or k141_62_5.
- ATP [cytosol] + H2O [cytosol] + 1,2-dihexadecanoyl-sn-glycerol 3-phosphate [cytosol] -> ADP [cytosol] + H+ [cytosol] + 1,2-dihexadecanoyl-sn-glycerol 3-phosphate [periplasm] + Phosphate [cytosol]. Phosphatidate transport via ABC system (n-C16:0, periplasm), encoded by k141_126_29 or k141_62_5.
- ATP [cytosol] + H2O [cytosol] + 1,2-dihexadec-9-enoyl-sn-glycerol 3-phosphate [cytosol] -> ADP [cytosol] + H+ [cytosol] + 1,2-dihexadec-9-enoyl-sn-glycerol 3-phosphate [periplasm] + Phosphate [cytosol]. Phosphatidate transport via ABC system (n-C16:1, periplasm), encoded by k141_126_29 or k141_62_5.
- ATP [cytosol] + H2O [cytosol] + 1,2-dioctadecanoyl-sn-glycerol 3-phosphate [cytosol] -> ADP [cytosol] + H+ [cytosol] + 1,2-dioctadecanoyl-sn-glycerol 3-phosphate [periplasm] + Phosphate [cytosol]. Phosphatidate transport via ABC system (n-C18:0, periplasm), encoded by k141_126_29 or k141_62_5.
- ATP [cytosol] + H2O [cytosol] + 1,2-dioctadec-11-enoyl-sn-glycerol 3-phosphate [cytosol] -> ADP [cytosol] + H+ [cytosol] + 1,2-dioctadec-11-enoyl-sn-glycerol 3-phosphate [periplasm] + Phosphate [cytosol]. Phosphatidate transport via ABC system (n-C18:1, periplasm), encoded by k141_126_29 or k141_62_5.
- ATP [cytosol] + H2O [cytosol] + Phosphatidylethanolamine (didodecanoyl, n-C12:0) [cytosol] -> ADP [cytosol] + H+ [cytosol] + Phosphatidylethanolamine (didodecanoyl, n-C12:0) [periplasm] + Phosphate [cytosol]. Phosphatidylethanolamine transport via ABC system (n-C12:0, periplasm), encoded by k141_126_29 or k141_62_5.
- ATP [cytosol] + H2O [cytosol] + Phosphatidylethanolamine (ditetradecanoyl, n-C14:0) [cytosol] -> ADP [cytosol] + H+ [cytosol] + Phosphatidylethanolamine (ditetradecanoyl, n-C14:0) [periplasm] + Phosphate [cytosol]. Phosphatidylethanolamine transport via ABC system (n-C14:0, periplasm), encoded by k141_126_29 or k141_62_5.
- ATP [cytosol] + H2O [cytosol] + Phosphatidylethanolamine (ditetradec-7-enoyl, n-C14:1) [cytosol] -> ADP [cytosol] + H+ [cytosol] + Phosphatidylethanolamine (ditetradec-7-enoyl, n-C14:1) [periplasm] + Phosphate [cytosol]. Phosphatidylethanolamine transport via ABC system (n-C14:1, periplasm), encoded by k141_126_29 or k141_62_5.
- ATP [cytosol] + H2O [cytosol] + Phosphatidylethanolamine (dihexadec-9enoyl, n-C16:1) [cytosol] -> ADP [cytosol] + H+ [cytosol] + Phosphatidylethanolamine (dihexadec-9enoyl, n-C16:1) [periplasm] + Phosphate [cytosol]. Phosphatidylethanolamine transport via ABC system (n-C16:1, periplasm), encoded by k141_126_29 or k141_62_5.
- ATP [cytosol] + H2O [cytosol] + Phosphatidylethanolamine (dioctadec-11-enoyl, n-C18:1) [cytosol] -> ADP [cytosol] + H+ [cytosol] + Phosphatidylethanolamine (dioctadec-11-enoyl, n-C18:1) [periplasm] + Phosphate [cytosol]. Phosphatidylethanolamine transport via ABC system (n-C18:1, periplasm), encoded by k141_126_29 or k141_62_5.
- ATP [cytosol] + H2O [cytosol] + Phosphatidylglycerol (didodecanoyl, n-C12:0) [cytosol] -> ADP [cytosol] + H+ [cytosol] + Phosphatidylglycerol (didodecanoyl, n-C12:0) [periplasm] + Phosphate [cytosol]. Phosphatidylglycerol transport via ABC system (n-C12:0, periplasm), encoded by k141_126_29 or k141_62_5.
- ATP [cytosol] + H2O [cytosol] + Phosphatidylglycerol (ditetradecanoyl, n-C14:0) [cytosol] -> ADP [cytosol] + H+ [cytosol] + Phosphatidylglycerol (ditetradecanoyl, n-C14:0) [periplasm] + Phosphate [cytosol]. Phosphatidylglycerol transport via ABC system (n-C14:0, periplasm), encoded by k141_126_29 or k141_62_5.
- ATP [cytosol] + H2O [cytosol] + Phosphatidylglycerol (ditetradec-7-enoyl, n-C14:1) [cytosol] -> ADP [cytosol] + H+ [cytosol] + Phosphatidylglycerol (ditetradec-7-enoyl, n-C14:1) [periplasm] + Phosphate [cytosol]. Phosphatidylglycerol transport via ABC system (n-C14:1, periplasm), encoded by k141_126_29 or k141_62_5.
- ATP [cytosol] + H2O [cytosol] + Phosphatidylglycerol (dihexadecanoyl, n-C16:0) [cytosol] -> ADP [cytosol] + H+ [cytosol] + Phosphatidylglycerol (dihexadecanoyl, n-C16:0) [periplasm] + Phosphate [cytosol]. Phosphatidylglycerol transport via ABC system (n-C16:0, periplasm), encoded by k141_126_29 or k141_62_5.
- ATP [cytosol] + H2O [cytosol] + Phosphatidylglycerol (dihexadec-9-enoyl, n-C16:1) [cytosol] -> ADP [cytosol] + H+ [cytosol] + Phosphatidylglycerol (dihexadec-9-enoyl, n-C16:1) [periplasm] + Phosphate [cytosol]. Phosphatidylglycerol transport via ABC system (n-C16:1, periplasm), encoded by k141_126_29 or k141_62_5.
- ATP [cytosol] + H2O [cytosol] + Phosphatidylglycerol (dioctadecanoyl, n-C18:0) [cytosol] -> ADP [cytosol] + H+ [cytosol] + Phosphatidylglycerol (dioctadecanoyl, n-C18:0) [periplasm] + Phosphate [cytosol]. Phosphatidylglycerol transport via ABC system (n-C18:0, periplasm), encoded by k141_126_29 or k141_62_5.
- ATP [cytosol] + H2O [cytosol] + Phosphatidylglycerol (dioctadec-11-enoyl, n-C18:1) [cytosol] -> ADP [cytosol] + H+ [cytosol] + Phosphatidylglycerol (dioctadec-11-enoyl, n-C18:1) [periplasm] + Phosphate [cytosol]. Phosphatidylglycerol transport via ABC system (n-C18:1, periplasm), encoded by k141_126_29 or k141_62_5.
- ATP [cytosol] + H2O [cytosol] + Phosphatidylglycerophosphate (didodecanoyl, n-C12:0) [cytosol] -> ADP [cytosol] + H+ [cytosol] + Phosphatidylglycerophosphate (didodecanoyl, n-C12:0) [periplasm] + Phosphate [cytosol]. Phosphatidylglycerophosphate transport via ABC system (n-C12:0, periplasm), encoded by k141_126_29 or k141_62_5.
- ATP [cytosol] + H2O [cytosol] + Phosphatidylglycerophosphate (ditetradecanoyl, n-C14:0) [cytosol] -> ADP [cytosol] + H+ [cytosol] + Phosphatidylglycerophosphate (ditetradecanoyl, n-C14:0) [periplasm] + Phosphate [cytosol]. Phosphatidylglycerophosphate transport via ABC system (n-C14:0, periplasm), encoded by k141_126_29 or k141_62_5.
- ATP [cytosol] + H2O [cytosol] + Phosphatidylglycerophosphate (ditetradec-7-enoyl, n-C14:1) [cytosol] -> ADP [cytosol] + H+ [cytosol] + Phosphatidylglycerophosphate (ditetradec-7-enoyl, n-C14:1) [periplasm] + Phosphate [cytosol]. Phosphatidylglycerophosphate transport via ABC system (n-C14:1, periplasm), encoded by k141_126_29 or k141_62_5.
- ATP [cytosol] + H2O [cytosol] + Phosphatidylglycerophosphate (dihexadecanoyl, n-C16:0) [cytosol] -> ADP [cytosol] + H+ [cytosol] + Phosphatidylglycerophosphate (dihexadecanoyl, n-C16:0) [periplasm] + Phosphate [cytosol]. Phosphatidylglycerophosphate transport via ABC system (n-C16:0, periplasm), encoded by k141_126_29 or k141_62_5.
- ATP [cytosol] + H2O [cytosol] + Phosphatidylglycerophosphate (dihexadec-9-enoyl, n-C16:1) [cytosol] -> ADP [cytosol] + H+ [cytosol] + Phosphatidylglycerophosphate (dihexadec-9-enoyl, n-C16:1) [periplasm] + Phosphate [cytosol]. Phosphatidylglycerophosphate transport via ABC system (n-C16:1, periplasm), encoded by k141_126_29 or k141_62_5.
- ATP [cytosol] + H2O [cytosol] + Phosphatidylglycerophosphate (dioctadecanoyl, n-C18:0) [cytosol] -> ADP [cytosol] + H+ [cytosol] + Phosphatidylglycerophosphate (dioctadecanoyl, n-C18:0) [periplasm] + Phosphate [cytosol]. Phosphatidylglycerophosphate transport via ABC system (n-C18:0, periplasm), encoded by k141_126_29 or k141_62_5.
- ATP [cytosol] + H2O [cytosol] + Phosphatidylglycerophosphate (dioctadec-11-enoyl, n-C18:1) [cytosol] -> ADP [cytosol] + H+ [cytosol] + Phosphatidylglycerophosphate (dioctadec-11-enoyl, n-C18:1) [periplasm] + Phosphate [cytosol]. Phosphatidylglycerophosphate transport via ABC system (n-C18:1, periplasm), encoded by k141_126_29 or k141_62_5.
- 3 Sodium [periplasm] + Phosphate [periplasm] -> 3 Sodium [cytosol] + Phosphate [cytosol]. Phosphate transport in via three Na+ symporter (periplasm), encoded by k141_122_8 or k141_12_58.
- Sodium [periplasm] + Propionate (n-C3:0) [periplasm] -> Sodium [cytosol] + Propionate (n-C3:0) [cytosol]. Na+/Propionate symporter (periplasm), encoded by k141_199_88.
- ATP [cytosol] + H2O [cytosol] + L-Proline [periplasm] -> ADP [cytosol] + H+ [cytosol] + Phosphate [cytosol] + L-Proline [cytosol]. L-proline transport via ABC system (periplasm), encoded by k141_180_8 or k141_84_50 or k141_84_59 or (k141_12_153 and k141_151_36) or (k141_151_49 and k141_151_50 and k141_151_51 and k141_151_52).
- Sodium [periplasm] + L-Proline [periplasm] -> Sodium [cytosol] + L-Proline [cytosol]. Na+/Proline-L symporter (periplasm), encoded by k141_199_88.
- ATP [cytosol] + H2O [cytosol] + Putrescine [periplasm] -> ADP [cytosol] + H+ [cytosol] + Phosphate [cytosol] + Putrescine [cytosol]. Putrescine transport via ABC system (periplasm) (EC 3.6.3.31), encoded by k141_125_38 or k141_131_214 or (k141_131_214 and k141_131_215 and k141_131_216) or (k141_131_215 and k141_131_216 and k141_21_18) or (k141_131_214 and k141_131_215 and k141_131_216 and k141_131_217).
- Ornithine [cytosol] + Putrescine [periplasm] <-> Ornithine [periplasm] + Putrescine [cytosol]. Putrescine/ornithine antiporter (periplasm), no gene assigned.
- ATP [cytosol] + H2O [cytosol] + Ornithine [periplasm] -> ADP [cytosol] + H+ [cytosol] + Ornithine [cytosol] + Phosphate [cytosol]. Ornithine transport via ABC system (periplasm) (EC 3.6.3.21), encoded by k141_84_39 or (k141_46_4 and k141_84_39) or (k141_84_38 and k141_84_39) or (k141_177_10 and k141_84_39 and k141_84_52) or (k141_84_38 and k141_84_39 and k141_84_52) or (k141_84_39 and k141_84_50 and k141_84_52).
- P-methyltoluene [periplasm] -> P-methyltoluene [cytosol]. P methyltoluene passive diffusion, no gene assigned.
- 3 hydroxynonanoic acid [periplasm] <-> 3 hydroxynonanoic acid [cytosol]. R 3 Hydroxy acid transport diffusion C90   periplasm, no gene assigned.
- 3 Hydroxy 6acetylthiohexanoic acid [periplasm] <-> 3 Hydroxy 6acetylthiohexanoic acid [cytosol]. R 3 Hydroxyacetylthio acid transport diffusion C60   periplasm, no gene assigned.
- ATP [cytosol] + H2O [cytosol] + D-Ribose [periplasm] -> ADP [cytosol] + H+ [cytosol] + Phosphate [cytosol] + D-Ribose [cytosol]. D-ribose transport via ABC system (periplasm) (EC 3.6.3.17), encoded by k141_109_11 or k141_12_35 or k141_30_6 or k141_57_20 or (k141_57_20 and k141_57_21).
- ATP [cytosol] + H2O [cytosol] + Salmochelin-S4 [cytosol] -> ADP [cytosol] + H+ [cytosol] + Phosphate [cytosol] + Salmochelin-S4 [periplasm]. Salmochelin S4 transport via ABC system periplasm, encoded by k141_62_5.
- Sodium [periplasm] + L-Serine [periplasm] -> Sodium [cytosol] + L-Serine [cytosol]. L-serine via sodium symport (periplasm), encoded by k141_199_23.
- ATP [cytosol] + H2O [cytosol] + Sulfite [periplasm] -> ADP [cytosol] + H+ [cytosol] + Phosphate [cytosol] + Sulfite [cytosol]. Sulfite transport via ABC system (periplasm), encoded by (k141_125_83 and k141_21_19) or (k141_181_45 and k141_21_19).
- Phosphoenolpyruvate [cytosol] + Sucrose [periplasm] -> Pyruvate [cytosol] + Sucrose 6-phosphate [cytosol]. Sucrose transport via PEP:Pyr  (periplasm), encoded by k141_155_92 or (k141_155_10 and k141_155_43) or (k141_106_12 and k141_155_10 and k141_155_43).
- Phosphoenolpyruvate [cytosol] + D-Tagatose [periplasm] -> Pyruvate [cytosol] + D-Tagatose-1-phosphate [cytosol]. D Tagatose transport via PEPPyr PTS periplasm, encoded by k141_155_43 and k141_199_8 and k141_21_35.
- ATP [cytosol] + H2O [cytosol] + L-Threonine [periplasm] -> ADP [cytosol] + H+ [cytosol] + Phosphate [cytosol] + L-Threonine [cytosol]. L-threonine transport via ABC system (periplasm), encoded by k141_151_49 and k141_151_50 and k141_151_51 and k141_151_52.
- Sodium [periplasm] + L-Threonine [periplasm] -> Sodium [cytosol] + L-Threonine [cytosol]. L-threonine  via sodium symport (periplasm), encoded by k141_199_23.
- 2 4 6 Trinitrotoluene [periplasm] -> 2 4 6 Trinitrotoluene [cytosol]. Trinitrotoluene transport via diffusion  periplasm to cytosol  irreversible, no gene assigned.
- Toluene [periplasm] -> Toluene [cytosol]. Toluene transport via diffusion, no gene assigned.
- Phosphoenolpyruvate [cytosol] + Trehalose [periplasm] -> Pyruvate [cytosol] + Alpha,alpha'-Trehalose 6-phosphate [cytosol]. Trehalose transport via PEP:Pyr PTS (periplasm) (EC 2.7.1.69), encoded by k141_5_33 or (k141_155_10 and k141_155_43) or (k141_155_10 and k141_155_92) or (k141_155_10 and k141_155_43 and k141_155_92) or (k141_155_10 and k141_155_43 and k141_168_76).
- H+ [periplasm] + Tetracycline [periplasm] -> H+ [cytosol] + Tetracycline [cytosol]. Tetracycline transport, no gene assigned.
- H+ [periplasm] + Uracil [periplasm] -> H+ [cytosol] + Uracil [cytosol]. Uracil transport in via proton symport (periplasm), encoded by k141_131_317 or k141_131_425.
- Urea [periplasm] <-> Urea [cytosol]. Urea transport via facilitate diffusion (periplasm), no gene assigned.
- ATP [cytosol] + H2O [cytosol] + L-Valine [periplasm] -> ADP [cytosol] + H+ [cytosol] + Phosphate [cytosol] + L-Valine [cytosol]. L-valine transport via ABC system (periplasm), encoded by k141_84_50 or (k141_151_50 and k141_151_51 and k141_151_52) or (k141_151_49 and k141_151_50 and k141_151_51 and k141_151_52).
- H+ [periplasm] + L-Valine [periplasm] -> H+ [cytosol] + L-Valine [cytosol]. L-valine reversible transport via proton symport (periplasm), encoded by k141_84_16.
- H+ [periplasm] + Xanthine [periplasm] -> H+ [cytosol] + Xanthine [cytosol]. Xanthine transport in via proton symport (periplasm), encoded by k141_131_317 or k141_131_425.
- ATP [cytosol] + H2O [cytosol] + D-Xylose [periplasm] -> ADP [cytosol] + H+ [cytosol] + Phosphate [cytosol] + D-Xylose [cytosol]. D-xylose transport via ABC system (periplasm), encoded by k141_57_20 and k141_57_21.
- H+ [periplasm] + D-Xylose [periplasm] -> H+ [cytosol] + D-Xylose [cytosol]. D-xylose transport in via proton symport (periplasm), encoded by k141_139_8.
- Cadmium [cytosol] + H+ [periplasm] + Potassium [periplasm] -> Cadmium [periplasm] + H+ [cytosol] + Potassium [cytosol]. Cadmium (Cd+2) transport out via proton antiport (periplasm), encoded by k141_25_11.
- Potassium [cytosol] + Ammonium [periplasm] -> Potassium [periplasm] + Ammonium [cytosol]. Ammonium transport out via K+ antiport (periplasm), encoded by k141_199_28.
- Co2+ [cytosol] + H+ [periplasm] + Potassium [periplasm] -> Co2+ [periplasm] + H+ [cytosol] + Potassium [cytosol]. Cobalt transport out via proton antiporter (periplasm), encoded by k141_25_11.
- Fe2+ [cytosol] + H+ [periplasm] + Potassium [periplasm] -> Fe2+ [periplasm] + H+ [cytosol] + Potassium [cytosol]. Iron(II) transport out via antiport (periplasm), encoded by k141_25_11.
- Fe2+ [periplasm] + GTP [cytosol] + H2O [cytosol] -> Fe2+ [cytosol] + GDP [cytosol] + H+ [cytosol] + Phosphate [cytosol]. Iron (II) transport via ABC system (GTP) (periplasm), encoded by k141_25_8.
- H+ [periplasm] + Potassium [periplasm] + Nickel [cytosol] -> H+ [cytosol] + Potassium [cytosol] + Nickel [periplasm]. Nickel transport out via antiport (periplasm), encoded by k141_25_11.
- H+ [periplasm] + Potassium [periplasm] + Zinc [cytosol] -> H+ [cytosol] + Potassium [cytosol] + Zinc [periplasm]. Zinc transport out via antiport (periplasm), encoded by k141_25_11.
- ATP [cytosol] + Choline [periplasm] + H2O [cytosol] -> ADP [cytosol] + Choline [cytosol] + H+ [cytosol] + Phosphate [cytosol]. Choline transport via ABC system (periplasm), encoded by k141_167_85.
- Choline [cytosol] + H+ [periplasm] -> Choline [periplasm] + H+ [cytosol]. Choline transport via proton antiport (periplasm), no gene assigned.
- ATP [cytosol] + D-Carnitine [periplasm] + H2O [cytosol] -> ADP [cytosol] + D-Carnitine [cytosol] + H+ [cytosol] + Phosphate [cytosol]. D-carnitine transport via ABC system (periplasm), encoded by k141_84_59 or (k141_12_153 and k141_151_36).
- D-Carnitine [cytosol] + L-Carnitine [periplasm] -> D-Carnitine [periplasm] + L-Carnitine [cytosol]. L-carnitine/D-carnitine antiporter (periplasm), no gene assigned.
- ATP [cytosol] + Chromate [periplasm] + H2O [cytosol] -> ADP [cytosol] + Chromate [cytosol] + H+ [cytosol] + Phosphate [cytosol]. Chromate transport via ABC system (periplasm), encoded by (k141_125_83 and k141_21_19) or (k141_181_45 and k141_21_19).
- Chromate [cytosol] + H+ [periplasm] -> Chromate [periplasm] + H+ [cytosol]. Chromate transport out via proton antiport (cytoplasm to periplasm), encoded by k141_131_219 and k141_131_220.
- ATP [cytosol] + L-Cysteine [cytosol] + H2O [cytosol] -> ADP [cytosol] + L-Cysteine [periplasm] + H+ [cytosol] + Phosphate [cytosol]. L-cysteine export via ABC system (cytoplasm to periplasm) (EC 3.6.3.21), encoded by k141_62_5 or (k141_126_29 and k141_13_5) or (k141_126_30 and k141_13_5) or (k141_13_5 and k141_168_66) or (k141_13_5 and k141_62_5).
- ATP [cytosol] + L-Cysteine [periplasm] + H2O [cytosol] -> ADP [cytosol] + L-Cysteine [cytosol] + H+ [cytosol] + Phosphate [cytosol]. L-cysteine uptake via ABC system (periplasm) (EC 3.6.3.21), encoded by (k141_131_166 and k141_84_39) or (k141_84_38 and k141_84_39 and k141_84_52).
- D Arabinose [periplasm] + ATP [cytosol] + H2O [cytosol] -> ADP [cytosol] + D Arabinose [cytosol] + H+ [cytosol] + Phosphate [cytosol]. D-arabinose transport via ABC system (periplasm), encoded by k141_57_20.
- D Arabinose [cytosol] + H+ [periplasm] -> D Arabinose [periplasm] + H+ [cytosol]. D-arabinose transport via proton antiport (periplasm), no gene assigned.
- ATP [cytosol] + Glycine betaine [periplasm] + H2O [cytosol] -> ADP [cytosol] + Glycine betaine [cytosol] + H+ [cytosol] + Phosphate [cytosol]. Glycine betaine transport via ABC system (periplasm), encoded by k141_167_85 or (k141_12_153 and k141_151_36).
- Glycine betaine [cytosol] + H+ [periplasm] -> Glycine betaine [periplasm] + H+ [cytosol]. Glycine betaine transport via proton antiport (periplasm), no gene assigned.
- ATP [cytosol] + Reduced glutathione [cytosol] + H2O [cytosol] -> ADP [cytosol] + Reduced glutathione [periplasm] + H+ [cytosol] + Phosphate [cytosol]. Glutathione export via ABC system (cytoplasm to periplasm), encoded by k141_126_29 or k141_62_5 or (k141_126_29 and k141_13_5) or (k141_126_30 and k141_13_5) or (k141_13_5 and k141_168_66) or (k141_13_5 and k141_62_5).
- ATP [cytosol] + Reduced glutathione [periplasm] + H2O [cytosol] -> ADP [cytosol] + Reduced glutathione [cytosol] + H+ [cytosol] + Phosphate [cytosol]. Reduced glutathione via ABC system (periplasm), encoded by (k141_12_42 and k141_12_43 and k141_12_45) or (k141_12_42 and k141_12_43 and k141_12_45 and k141_12_46) or (k141_12_42 and k141_12_43 and k141_12_46 and k141_199_74).
- Manganese [cytosol] -> Manganese [periplasm]. Manganese transport in via permease (no H+), encoded by k141_25_30.
- H+ [periplasm] + Manganese [periplasm] -> H+ [cytosol] + Manganese [cytosol]. Manganese (Mn+2) transport in via proton symport (periplasm), encoded by k141_167_92.
- ATP [cytosol] + H2O [cytosol] + Spermidine [periplasm] -> ADP [cytosol] + H+ [cytosol] + Phosphate [cytosol] + Spermidine [cytosol]. Spermidine transport via ABC system (periplasm) (EC 3.6.3.31), encoded by k141_125_38 or k141_131_214 or (k141_131_214 and k141_131_215 and k141_131_216 and k141_131_217).
- H+ [periplasm] + Spermidine [cytosol] -> H+ [cytosol] + Spermidine [periplasm]. Spermidine transport out via proton antiport (periplasm), no gene assigned.